Cardiolipin Biosynthesis CL(18:1(9Z)/20:3(11Z,14Z,17Z)/18:0/20:4(5Z,8Z,11Z,14Z)) (PW217083)

Organism: Homo sapiens
Category: Metabolic

Reactions among these elements:
1. Dihydroxyacetone phosphate + NADH => Glycerol 3-phosphate + NAD; enzyme: Glycerol-3-phosphate dehydrogenase [NAD(+)], cytoplasmic (GPD1)
2. Oleoyl-CoA + Glycerol 3-phosphate => Coenzyme A + LysoPA(18:1(9Z)/0:0); enzyme: Glycerol-3-phosphate acyltransferase (GPAM), glycerol-3-phosphate acyltransferase

Proteins:
Glycerol-3-phosphate dehydrogenase [NAD(+)], cytoplasmic (GPD1, P21695); 1-Acyl-sn-glycerol-3-phosphate acyltransferase epsilon (AGPAT5, Q9NUQ2); Phosphatidate cytidylyltransferase 2 (CDS2, O95674); CDP-diacylglycerol--glycerol-3-phosphate 3-phosphatidyltransferase, mitochondrial (PGS1, Q32NB8); Phosphatidylglycerophosphatase and protein-tyrosine phosphatase 1 (PTPMT1, Q8WUK0); Cardiolipin synthase (CRLS1, Q9UJA2); Glycerol-3-phosphate acyltransferase

Genes in the diagram:
GPAM

Metabolites:
CDP-DG(18:0/20:4(5Z,8Z,11Z,14Z)); Coenzyme A; Cytidine monophosphate; Cytidine triphosphate; Dihydroxyacetone phosphate; Eicosatrienoyl-CoA; Glycerol 3-phosphate; Hydrogen Ion; LysoPA(18:1(9Z)/0:0); NAD; NADH; Oleoyl-CoA; PG(16:0/16:0); Phosphate; Pyrophosphate; Water

Description:
Cardiolipin (CL) is an important component of the inner mitochondrial membrane where it constitutes about 20% of the total lipid composition. It is essential for the optimal function of numerous enzymes that are involved in mitochondrial energy metabolism (Wikipedia). Cardiolipin biosynthesis occurs mainly in the mitochondria, but there also exists an alternative synthesis route for CDP-diacylglycerol that takes place in the endoplasmic reticulum. This second route may supplement this pathway. All membrane-localized enzymes are coloured dark green in the image. First, dihydroxyacetone phosphate (or glycerone phosphate) from glycolysis is used by the cytosolic enzyme glycerol-3-phosphate dehydrogenase [NAD(+)] to synthesize sn-glycerol 3-phosphate. Second, the mitochondrial outer membrane enzyme glycerol-3-phosphate acyltransferase esterifies an acyl-group to the sn-1 position of sn-glycerol 3-phosphate to form 1-acyl-sn-glycerol 3-phosphate (lysophosphatidic acid or LPA). Third, the enzyme 1-acyl-sn-glycerol-3-phosphate acyltransferase converts LPA into phosphatidic acid (PA or 1,2-diacyl-sn-glycerol 3-phosphate) by esterifying an acyl-group to the sn-2 position of the glycerol backbone. PA is then transferred to the inner mitochondrial membrane to continue cardiolipin synthesis. Fourth, magnesium-dependent phosphatidate cytidylyltransferase catalyzes the conversion of PA into CDP-diacylglycerol. Fifth, CDP-diacylglycerol--glycerol-3-phosphate 3-phosphatidyltransferase synthesizes phosphatidylglycerophosphate (PGP). Sixth, phosphatidylglycerophosphatase and protein-tyrosine phosphatase dephosphorylates PGP to form phosphatidylglycerol (PG). Last, cardiolipin synthase catalyzes the synthesis of cardiolipin by transferring a phosphatidyl group from a second CDP-diacylglycerol to PG. It requires a divalent metal cation cofactor.

References:
PMID 16678169, PMID 21173190, PMID 22409430, PMID 16460752